CMP-N-acetylneuraminate biosynthesis I (eukaryotes) in Bacteroides caecimuris
Subsystem of I48 (AGStecher/OMM12-Resource), a genome-scale metabolic model of Bacteroides caecimuris. It holds 5 reactions and 1 gene.

1. N-Acetylneuraminate 9-phosphate phosphohydrolase (rxn01317_c0), EC 3.1.3.29
   H2O + N-Acetylneuraminate 9-phosphate → H+ + Phosphate + Neu5Ac  (cytosol)
   Genes: QQR16550_1

2. N-Acylneuraminate-9-phosphate phosphohydrolase (rxn01890_c0), EC 3.1.3.29
   H2O + N-Acylneuraminate 9-phosphate → H+ + Phosphate + N-Acylneuraminate  (cytosol)
   Genes: QQR16550_1

3. N-Acetylneuraminate 9-phosphate phosphohydrolase (rxn15256_c0), EC 3.1.3.29
   H2O + N-Acetylneuraminate 9-phosphate → H+ + Phosphate + 5-acetamido-3,5-dideoxy-D-glycero-alpha-D-galacto-non-2-ulopyranosonate  (cytosol)
   Genes: QQR16550_1

4. N-Acetylneuraminate 9-phosphate phosphohydrolase (rxn15257_c0), EC 3.1.3.29
   H2O + N-Acetylneuraminate 9-phosphate → H+ + Phosphate + 5-acetamido-3,5-dideoxy-D-glycero-beta-D-galacto-non-2-ulopyranosonate  (cytosol)
   Genes: QQR16550_1

5. N-acetylneuraminate-9-phosphatase (rxn25963_c0), EC 3.1.3.29
   H2O + N-Acetylneuraminate 9-phosphate → H+ + Phosphate + 5-Acetamido-3,5-dideoxy-D-glycero-D-galacto-2-nonulosonic acid  (cytosol)
   Genes: QQR16550_1